KBase model GCF_000021985.1: Alternate Carbon Metabolism
Organism: Thioalkalivibrio sulfidiphilus HL-EbGr7
4 reactions and 4 genes.
The model file names no subsystems; reactions are grouped by the subsystem or pathway that their identifiers have in BiGG, VMH, KEGG or MetaCyc, so a group may be only a fragment of its pathway.

1. Glycolate oxidase
   Glycolate + Ubiquinone-8 <-> Glyoxalate + Ubiquinol-8  (cytosol)
   Genes: TGR7_RS10205 and TGR7_RS10210 and TGR7_RS10200

2. Glycolate oxidase
   Glycolate + Menaquinone 8 -> Glyoxalate + Menaquinol 8  (cytosol)
   Genes: TGR7_RS10205 and TGR7_RS10210 and TGR7_RS10200

3. Glycolate oxidase
   Glycolate + 2-Demethylmenaquinone 8 -> Glyoxalate + 2-Demethylmenaquinol 8  (cytosol)
   Genes: TGR7_RS10205 and TGR7_RS10210 and TGR7_RS10200

4. Amylomaltase (maltohexaose), EC 2.4.1.25
   Maltose + Maltohexaose <-> D-Glucose + Maltoheptaose  (cytosol)
   Genes: TGR7_RS10375

Genes: TGR7_RS10205, TGR7_RS10210, TGR7_RS10200, TGR7_RS10375